AcholeplasmataceaeBacterium.mdl (vicru93/Community-scale-metabolic-modelling-in-AD): Methane metabolism
Organism: an organism or community that the file does not name
3 reactions and 6 genes.
The model file names no subsystems; reactions are grouped by the subsystem or pathway that their identifiers have in BiGG, VMH, KEGG or MetaCyc, so a group may be only a fragment of its pathway.

- ATP + D-fructose-6-phosphate -> ADP + H+ + D-fructose-1,6-bisphosphate in the cytosol. ATP:D-fructose-6-phosphate 1-phosphotransferase (EC 2.7.1.11), encoded by REF_Acholeplasmataceae_bacterium_RAST.CDS.1155 and REF_Acholeplasmataceae_bacterium_RAST.CDS.1155_mRNA. Rhea 16112; KEGG R00756; MetaNetX MNXR138694.
- D-fructose-1,6-bisphosphate <-> Glycerone-phosphate + Glyceraldehyde3-phosphate in the cytosol. D-fructose-1,6-bisphosphate D-glyceraldehyde-3-phosphate-lyase (glycerone-phosphate-forming) (EC 4.1.2.13), encoded by (REF_Acholeplasmataceae_bacterium_RAST.CDS.1578_mRNA and REF_Acholeplasmataceae_bacterium_RAST.CDS.1578) or (REF_Acholeplasmataceae_bacterium_RAST.CDS.1026 and REF_Acholeplasmataceae_bacterium_RAST.CDS.1026_mRNA). Rhea 14732; KEGG R01068; MetaNetX MNXR99459.
- GSH + Formaldehyde <-> S-(Hydroxymethyl)glutathione in the cytosol. S-(hydroxymethyl)glutathione synthase (EC 4.4.1.22), no gene assigned. Rhea 22491, 22489; KEGG R06982; MetaNetX MNXR99239.